# Cardiolipin Biosynthesis CL(i-15:0/18:0/i-22:0/25:0) (SMP0698749)

Organism: Rattus norvegicus
Category: Metabolite Pathway / Metabolic
Propagated by homology from SMP0240485

## Description
Cardiolipin (CL) is an important component of the inner mitochondrial membrane where it constitutes about 20% of the total lipid composition. It is essential for the optimal function of numerous enzymes that are involved in mitochondrial energy metabolism (Wikipedia). Cardiolipin biosynthesis occurs mainly in the mitochondria, but there also exists an alternative synthesis route for CDP-diacylglycerol that takes place in the endoplasmic reticulum. This second route may supplement this pathway. All membrane-localized enzymes are coloured dark green in the image. First, dihydroxyacetone phosphate (or glycerone phosphate) from glycolysis is used by the cytosolic enzyme glycerol-3-phosphate dehydrogenase [NAD(+)] to synthesize sn-glycerol 3-phosphate. Second, the mitochondrial outer membrane enzyme glycerol-3-phosphate acyltransferase esterifies an acyl-group to the sn-1 position of sn-glycerol 3-phosphate to form 1-acyl-sn-glycerol 3-phosphate (lysophosphatidic acid or LPA). Third, the enzyme 1-acyl-sn-glycerol-3-phosphate acyltransferase converts LPA into phosphatidic acid (PA or 1,2-diacyl-sn-glycerol 3-phosphate) by esterifying an acyl-group to the sn-2 position of the glycerol backbone. PA is then transferred to the inner mitochondrial membrane to continue cardiolipin synthesis. Fourth, magnesium-dependent phosphatidate cytidylyltransferase catalyzes the conversion of PA into CDP-diacylglycerol. Fifth, CDP-diacylglycerol--glycerol-3-phosphate 3-phosphatidyltransferase synthesizes phosphatidylglycerophosphate (PGP). Sixth, phosphatidylglycerophosphatase and protein-tyrosine phosphatase dephosphorylates PGP to form phosphatidylglycerol (PG). Last, cardiolipin synthase catalyzes the synthesis of cardiolipin by transferring a phosphatidyl group from a second CDP-diacylglycerol to PG. It requires a divalent metal cation cofactor.

## References
PMID 15057822, PMID 22673903, PMID 15489334, PMID 15632090